One subsystem of Gut microbiome atlas model msp_0055, a genome-scale metabolic model of Firmicutes bacterium CAG:65 / [Clostridium] sp. 2789STDY5608883 (metagenomic species pangenome msp_0055): 14 reactions.
The model file names no subsystems; reactions are grouped by the subsystem or pathway that their identifiers have in BiGG, VMH, KEGG or MetaCyc, so a group may be only a fragment of its pathway.

1. 5,6,7,8-Tetrahydrofolate:NAD+ oxidoreductase, EC 1.5.1.3
   NADH + H+ + Dihydrofolate => NAD + Tetrahydrofolate  (cytosol)

2. Formate:tetrahydrofolate ligase (ADP-forming), EC 3.5.4.9, 6.3.4.3
   ATP + Formate + Tetrahydrofolate => ADP + Phosphate + 10-Formyltetrahydrofolate  (cytosol)

3. 5,10-Methenyltetrahydrofolate 5-hydrolase(decyclizing), EC 3.5.4.9, 6.3.4.3
   H2O + 5-10-Methenyltetrahydrofolate <=> H+ + 10-Formyltetrahydrofolate  (cytosol)

4. 10-Formyltetrahydrofolate:L-methionyl-tRNA N-formyltransferase, EC 2.1.2.9
   10-Formyltetrahydrofolate + L-Methionyl-tRNA => H+ + Tetrahydrofolate + N-Formylmethionyl-tRNA  (cytosol)

5. dihydrofolate reductase, EC 1.5.1.3
   2 NADP + Tetrahydrofolate => 2 NADPH + 2 H+ + Folate  (cytosol)

6. 5,6,7,8-Tetrahydrofolate:NAD+ oxidoreductase, EC 1.5.1.3
   2 NAD + Tetrahydrofolate <=> 2 NADH + 2 H+ + Folate  (cytosol)

7. 5,6,7,8-Tetrahydrofolate:NADP+ oxidoreductase, EC 1.5.1.3
   NADPH + H+ + Dihydrofolate => NADP + Tetrahydrofolate  (cytosol)

8. 5,10-methylenetetrahydrofolate:NADP+ oxidoreductase, EC 1.5.1.5
   NADP + 5-10-Methylenetetrahydrofolate <=> NADPH + 5-10-Methenyltetrahydrofolate  (cytosol)

9. rxn03005, EC 2.1.2.2
   H2O + 5-10-Methenyltetrahydrofolate + GAR => 2 H+ + Tetrahydrofolate + N-Formyl-GAR  (cytosol)

10. 5-methyltetrahydrofolate:NADP+ oxidoreductase, EC 1.5.1.20, 1.7.99.5
   NADPH + H+ + 5-10-Methylenetetrahydrofolate => NADP + 5-Methyltetrahydrofolate  (cytosol)

11. Dihydrofolate:NAD+ oxidoreductase, EC 1.5.1.3
   NAD + Dihydrofolate => NADH + H+ + Folate  (cytosol)

12. Dihydrofolate:NADP+ oxidoreductase, EC 1.5.1.3
   NADP + Dihydrofolate => NADPH + H+ + Folate  (cytosol)

13. 5-Formyltetrahydrofolate cyclo-ligase (ADP-forming), EC 6.3.3.2
   ATP + 5-Formyltetrahydrofolate => ADP + Phosphate + 5-10-Methenyltetrahydrofolate  (cytosol)

14. 5-methyltetrahydrofolate:NAD+ oxidoreductase, EC 1.5.1.20
   NADH + H+ + 5-10-Methylenetetrahydrofolate => NAD + 5-Methyltetrahydrofolate  (cytosol)

Subsystem: One carbon pool by folate